One subsystem of Path2Models BMID000000140640, a genome-scale metabolic model of Isosphaera pallida (strain ATCC 43644 / DSM 9630 / IS1B): 2 reactions and 3 genes.
The model assigns no subsystems; reactions are grouped by the KEGG pathway of their KEGG reaction, so a group may be only a fragment of its pathway. Arrows are two-way because the pipeline did not curate directions.

reaction | equation | compartment | EC | gene rule | PMID
L-Phenylalanine:2-oxoglutarate aminotransferase | 2-oxoglutarate + L-phenylalanine <=> keto-phenylpyruvate + L-glutamate | intracellular | 2.6.1.1, 2.6.1.24, 2.6.1.42, 2.6.1.5, 2.6.1.57, 2.6.1.58, 2.6.1.60, 2.6.1.7, 2.6.1.9 | Isop_3604 or Isop_0587 or MetaCyc_GI5T_595_MONOMER | -
L-phenylalanine:pyruvate aminotransferase | pyruvate + L-phenylalanine <=> keto-phenylpyruvate + L-alanine zwitterion | intracellular | 2.6.1.58 | Isop_0587 or Isop_3604 | -

Genes: Isop_3604, Isop_0587, MetaCyc_GI5T_595_MONOMER

Subsystem: Tropane, piperidine and pyridine alkaloid biosynthesis